Transport in Synechocystis sp. PCC 6803
Subsystem of SynechocystisPCC6803 (Computational-Biology-Aachen/synechocystis-photosynthesis-2024), a genome-scale metabolic model of Synechocystis sp. PCC 6803. It holds 106 reactions and 206 genes.
The model file names no subsystems; reactions are grouped by the subsystem or pathway that their identifiers have in BiGG, VMH, KEGG or MetaCyc, so a group may be only a fragment of its pathway.

1. R443
   Photon ext b [extracellular space] => Photon_tlm [thylakoid membrane]
   Genes: Photonabsorption

2. R670
   Oxygen ext b [extracellular space] <=> Oxygen_cyt [cytosol]
   Genes: Oxygeninterexchange

3. R456
   8 H+_cyt [cytosol] + Oxygen_cyt [cytosol] + 4 Reduced plastocyanin_tll [thylakoid lumen] => 2 H2O_cyt [cytosol] + 4 H+_tll [thylakoid lumen] + 4 Oxidized plastocyanin_tll [thylakoid lumen]
   Genes: (slr1136) and (slr1137) and (slr1138)

4. R54
   H2O_cyt [cytosol] + Plastoquinone-9_tlm [thylakoid membrane] + L-Arginine_cyt [cytosol] => Plastoquinol-9_tlm [thylakoid membrane] + NH3_cyt [cytosol] + 5-Guanidino-2-oxopentanoate_cyt [cytosol]
   Genes: slr0782

5. R460
   2 Plastoquinol-9_tlm [thylakoid membrane] + 4 H+_cyt [cytosol] + Oxygen_cyt [cytosol] => 2 H2O_cyt [cytosol] + 2 Plastoquinone-9_tlm [thylakoid membrane] + 4 H+_tll [thylakoid lumen]
   Genes: (slr1379) and (slr1380)

6. R55
   H2O_cyt [cytosol] + L-Arginine_cyt [cytosol] + Plastoquinone-9_cym [cytoplasmic membrane] => NH3_cyt [cytosol] + Plastoquinol-9_cym [cytoplasmic membrane] + 5-Guanidino-2-oxopentanoate_cyt [cytosol]
   Genes: slr0782

7. R461
   4 H+_cyt [cytosol] + 2 Plastoquinol-9_cym [cytoplasmic membrane] + Oxygen_cyt [cytosol] => 2 H2O_cyt [cytosol] + 4 H+_pps [periplasmatic space] + 2 Plastoquinone-9_cym [cytoplasmic membrane]
   Genes: (slr1379) and (slr1380)

8. R672
   H2O ext b [extracellular space] <=> H2O_cyt [cytosol]
   Genes: slr2057

9. R673
   H2O_cyt [cytosol] + ATP_cyt [cytosol] + HCO3- ext b [extracellular space] => Orthophosphate_cyt [cytosol] + ADP_cyt [cytosol] + HCO3-_cyt [cytosol]
   Genes: (slr0040) and (slr0041) and (slr0043) and (slr0044)

10. R492
   3 Orthophosphate_cyt [cytosol] + 3 ADP_cyt [cytosol] + 14 H+_tll [thylakoid lumen] => 3 H2O_cyt [cytosol] + 14 H+_cyt [cytosol] + 3 ATP_cyt [cytosol]
   Genes: (sll1327) and (sll1323) and (sll1322) and (ssl2615) and (sll1324) and (sll1325) and (sll1326) and (slr1329) and (slr1330)

11. R677
   H2O_cyt [cytosol] + ATP_cyt [cytosol] + L-Glutamine ext b [extracellular space] => Orthophosphate_cyt [cytosol] + ADP_cyt [cytosol] + L-Glutamine_cyt [cytosol]
   Genes: (sll1270) and (slr1735)

12. R493
   3 Orthophosphate_cyt [cytosol] + 3 ADP_cyt [cytosol] + 14 H+_pps [periplasmatic space] => 3 H2O_cyt [cytosol] + 14 H+_cyt [cytosol] + 3 ATP_cyt [cytosol]
   Genes: (sll1327) and (sll1323) and (sll1322) and (ssl2615) and (sll1324) and (sll1325) and (sll1326) and (slr1329) and (slr1330)

13. R678
   H2O_cyt [cytosol] + ATP_cyt [cytosol] + L-Arginine ext b [extracellular space] => Orthophosphate_cyt [cytosol] + ADP_cyt [cytosol] + L-Arginine_cyt [cytosol]
   Genes: (sll1270) and (slr1735)

14. R681
   L-Histidine ext b [extracellular space] + H2O_cyt [cytosol] + ATP_cyt [cytosol] => Orthophosphate_cyt [cytosol] + ADP_cyt [cytosol] + L-Histidine_cyt [cytosol]
   Genes: (slr0467) and (slr0559) and (sll0146) and (slr0949) and (slr1881)

15. R682
   H2O_cyt [cytosol] + ATP_cyt [cytosol] + Urea ext b [extracellular space] => Orthophosphate_cyt [cytosol] + ADP_cyt [cytosol] + Urea_cyt [cytosol]
   Genes: (slr0447) and (slr1200) and (slr1201) and (sll0764) and (sll0374)

16. R683
   H2O_cyt [cytosol] + Nitrate ext b [extracellular space] + ATP_cyt [cytosol] => Orthophosphate_cyt [cytosol] + ADP_cyt [cytosol] + Nitrate_cyt [cytosol]
   Genes: (sll1450) and (sll1451) and (sll1452) and (sll1453)

17. R684
   H2O_cyt [cytosol] + Nitrate ext b [extracellular space] + ATP_cyt [cytosol] => Orthophosphate_cyt [cytosol] + ADP_cyt [cytosol] + Nitrate_cyt [cytosol]
   Genes: (sll0473) and (sll1080) and (sll1081) and (sll1082)

18. R688
   H2O_cyt [cytosol] + ATP_cyt [cytosol] + Sulfate ext b [extracellular space] => Orthophosphate_cyt [cytosol] + ADP_cyt [cytosol] + Sulfate_cyt [cytosol]
   Genes: (slr1452) and (slr1453) and (slr1454) and (slr1455)

19. R690
   H2O_cyt [cytosol] + ATP_cyt [cytosol] + Orthophosphate ext b [extracellular space] => 2 Orthophosphate_cyt [cytosol] + ADP_cyt [cytosol]
   Genes: (sll0540) and (sll0679) and (sll0680) and (sll0681) and (sll0682) and (sll0683) and (sll0684)

20. R691
   H2O_cyt [cytosol] + ATP_cyt [cytosol] + Orthophosphate ext b [extracellular space] => 2 Orthophosphate_cyt [cytosol] + ADP_cyt [cytosol]
   Genes: (slr1247) and (slr1248) and (slr1249) and (slr1250)

21. R692
   H2O_cyt [cytosol] + ATP_cyt [cytosol] + Iron chelate_ext_b [extracellular space] => Orthophosphate_cyt [cytosol] + ADP_cyt [cytosol] + Iron chelate_cyt [cytosol]
   Genes: (slr1316) and (slr1317) and (slr1318) and (slr1319) and (sll1202) and (slr1491) and (slr1492)

22. R693
   H2O_cyt [cytosol] + ATP_cyt [cytosol] + Manganese ext b [extracellular space] => Orthophosphate_cyt [cytosol] + ADP_cyt [cytosol] + Manganese_cyt [cytosol]
   Genes: (sll1598) and (sll1599) and (sll1600)

23. R694
   H2O_cyt [cytosol] + ATP_cyt [cytosol] + Potassium ext b [extracellular space] => Orthophosphate_cyt [cytosol] + ADP_cyt [cytosol] + Potassium_cyt [cytosol]
   Genes: (slr1728) and (slr1729) and (slr1730) and (slr1731)

24. R696
   H2O_cyt [cytosol] + ATP_cyt [cytosol] + Zinc ext b [extracellular space] => Orthophosphate_cyt [cytosol] + ADP_cyt [cytosol] + Zinc_cyt [cytosol]
   Genes: (slr2043) and (slr2044) and (slr2045)

25. R697
   H2O_cyt [cytosol] + ATP_cyt [cytosol] + Zinc ext b [extracellular space] => Orthophosphate_cyt [cytosol] + ADP_cyt [cytosol] + Zinc_cyt [cytosol]
   Genes: slr0798

26. R698
   H2O_cyt [cytosol] + Nickel ext b [extracellular space] + ATP_cyt [cytosol] => Orthophosphate_cyt [cytosol] + ADP_cyt [cytosol] + Nickel_cyt [cytosol]
   Genes: (sll0383) and (sll0384) and (sll0385) and (slr1978) and (sll1623) and (slr0354)

27. R699
   H2O_cyt [cytosol] + Cobalt ion_ext_b [extracellular space] + ATP_cyt [cytosol] => Orthophosphate_cyt [cytosol] + ADP_cyt [cytosol] + Cobalt ion_cyt [cytosol]
   Genes: (sll0383) and (sll0384) and (sll0385) and (slr1978) and (sll1623) and (slr0354)

28. R700
   H2O_cyt [cytosol] + Cobalt ion_ext_b [extracellular space] + ATP_cyt [cytosol] => Orthophosphate_cyt [cytosol] + ADP_cyt [cytosol] + Cobalt ion_cyt [cytosol]
   Genes: slr0797

29. R701
   H2O_cyt [cytosol] + Fe2+ ext b [extracellular space] + GTP_cyt [cytosol] => Orthophosphate_cyt [cytosol] + Fe2+_cyt [cytosol] + GDP_cyt [cytosol]
   Genes: slr1392

30. R704
   H2O_cyt [cytosol] + ATP_cyt [cytosol] + Magnesium ext b [extracellular space] => Orthophosphate_cyt [cytosol] + ADP_cyt [cytosol] + Magnesium_cyt [cytosol]
   Genes: (slr0014) and (slr1216)

31. R705
   H2O_cyt [cytosol] + ATP_cyt [cytosol] + Calcium ext b [extracellular space] => Orthophosphate_cyt [cytosol] + ADP_cyt [cytosol] + Calcium_cyt [cytosol]
   Genes: sll0672

32. R706
   H+_cyt [cytosol] + Calcium ext b [extracellular space] <=> H+ ext b [extracellular space] + Calcium_cyt [cytosol]
   Genes: slr1336

33. R669
   H+ ext b [extracellular space] <=> H+_cyt [cytosol]
   Genes: Protoninterexchange

34. R446
   NADPH_cyt [cytosol] + Plastoquinone-9_tlm [thylakoid membrane] + 5 H+_cyt [cytosol] => Plastoquinol-9_tlm [thylakoid membrane] + 4 H+_tll [thylakoid lumen] + NADP+_cyt [cytosol]
   Genes: (slr1281) and (sll1732) and (sll0520) and (ssr1386) and (slr0844) and (sll0223) and (sll1733) and (sll0522) and (sll0519) and (slr1291) and (slr0331) and (sll0521) and (slr1279) and (slr0261) and (slr1280) and (slr1623) and (sll1262) and (slr2007) and (slr2009) and (ssl0352)

35. R462
   Plastoquinol-9_tlm [thylakoid membrane] + 2 Oxidized plastocyanin_tll [thylakoid lumen] => Plastoquinone-9_tlm [thylakoid membrane] + 2 H+_tll [thylakoid lumen] + 2 Reduced plastocyanin_tll [thylakoid lumen]
   Genes: (sll1182) and (sll1316) and (sll1317) and (slr0342) and (slr0343) and (slr1185) and (sml0004) and (smr0003) and (smr0010) and (sll1796)

36. R457
   8 H+_cyt [cytosol] + Oxygen_cyt [cytosol] + 4 Reduced plastocyanin_tll [thylakoid lumen] => 2 H2O_cyt [cytosol] + 4 H+_tll [thylakoid lumen] + 4 Oxidized plastocyanin_tll [thylakoid lumen]
   Genes: (sll0813) and (slr2082) and (slr2083)

37. R708
   H2O_cyt [cytosol] + Copper ext b [extracellular space] + ATP_cyt [cytosol] => Orthophosphate_cyt [cytosol] + ADP_cyt [cytosol] + Copper_cyt [cytosol]
   Genes: sll1920

38. R709
   H2O_cyt [cytosol] + ATP_cyt [cytosol] + Molybdate ext b [extracellular space] => Orthophosphate_cyt [cytosol] + ADP_cyt [cytosol] + Molybdate_cyt [cytosol]
   Genes: (sll0738) and (sll0739)

39. R710
   H2O_cyt [cytosol] + Fe3+ ext b [extracellular space] + ATP_cyt [cytosol] => Orthophosphate_cyt [cytosol] + ADP_cyt [cytosol] + Fe3+_cyt [cytosol]
   Genes: (sll0237) and (sll0238) and (sll0240)

40. R711
   H2O_cyt [cytosol] + Fe3+ ext b [extracellular space] + ATP_cyt [cytosol] => Orthophosphate_cyt [cytosol] + ADP_cyt [cytosol] + Fe3+_cyt [cytosol]
   Genes: (slr1295) and (slr0513) and (slr0327) and (sll1878)

41. R712
   H2O_cyt [cytosol] + ATP_cyt [cytosol] + Putrescine ext b [extracellular space] => Orthophosphate_cyt [cytosol] + ADP_cyt [cytosol] + Putrescine_cyt [cytosol]
   Genes: slr0401

42. R713
   Spermidine ext b [extracellular space] + H2O_cyt [cytosol] + ATP_cyt [cytosol] => Orthophosphate_cyt [cytosol] + ADP_cyt [cytosol] + Spermidine_cyt [cytosol]
   Genes: slr0401

43. R724
   H2O_cyt [cytosol] <=> H2O_tll [thylakoid lumen]
   Genes: slr2057

44. R491
   2 H2O_tll [thylakoid lumen] + Fourth oxidation state of the cluster of manganese atoms in the Photosystem II (needed for water splitting)_tlm [thylakoid membrane] => Starting state of a cluster of probably four manganese atoms_tlm [thylakoid membrane] + 4 H+_tll [thylakoid lumen] + Oxygen_tll [thylakoid lumen]
   Genes: (sll0258) and (sll0427) and (sll0849) and (sll0851) and (sll1194) and (sll1398) and (sll1418) and (sll1867) and (slr0906) and (slr0927) and (slr1181) and (slr1311) and (slr1645) and (slr1739) and (slr2034) and (sml0001) and (sml0002) and (sml0003) and (sml0005) and (sml0007) and (smr0001) and (smr0006) and (smr0007) and (smr0008) and (smr0009) and (ssl2598) and (ssr3451) and (sll0217) and (sll0219)

45. R725
   Oxygen_tll [thylakoid lumen] <=> Oxygen_cyt [cytosol]

46. R458
   8 H+_cyt [cytosol] + 4 Reduced plastocyanin_pps [periplasmatic space] + Oxygen_cyt [cytosol] => 2 H2O_cyt [cytosol] + 4 H+_pps [periplasmatic space] + 4 Oxidized plastocyanin_pps [periplasmatic space]
   Genes: (slr1136) and (slr1137) and (slr1138)

47. R727
   H2O_pps [periplasmatic space] <=> H2O_cyt [cytosol]
   Genes: slr2057

48. R463
   2 Oxidized plastocyanin_pps [periplasmatic space] + Plastoquinol-9_cym [cytoplasmic membrane] => 2 H+_pps [periplasmatic space] + Plastoquinone-9_cym [cytoplasmic membrane] + 2 Reduced plastocyanin_pps [periplasmatic space]
   Genes: (sll1182) and (sll1316) and (sll1317) and (slr0342) and (slr0343) and (slr1185) and (sml0004) and (smr0003) and (smr0010) and (sll1796)

49. R459
   8 H+_cyt [cytosol] + 4 Reduced plastocyanin_pps [periplasmatic space] + Oxygen_cyt [cytosol] => 2 H2O_cyt [cytosol] + 4 H+_pps [periplasmatic space] + 4 Oxidized plastocyanin_pps [periplasmatic space]
   Genes: (sll0813) and (slr2082) and (slr2083)

50. R471
   Reduced rieske_B6_cym [cytoplasmic membrane] + Oxidized plastocyanin_pps [periplasmatic space] => Oxidized rieske_B6_cym [cytoplasmic membrane] + Reduced plastocyanin_pps [periplasmatic space]
   Genes: (sll1182) and (sll1316) and (sll1317) and (slr0342) and (slr0343) and (slr1185) and (sml0004) and (smr0003) and (smr0010) and (sll1796)

51. R470
   Oxidized rieske_B6_cym [cytoplasmic membrane] + Plastoquinol-9_cym [cytoplasmic membrane] => Reduced rieske_B6_cym [cytoplasmic membrane] + H+_pps [periplasmatic space] + Plastosemiquinone located at the luminal side of the Cytochrome-b6/f complex_cym [cytoplasmic membrane]
   Genes: (sll1182) and (sll1316) and (sll1317) and (slr0342) and (slr0343) and (slr1185) and (sml0004) and (smr0003) and (smr0010) and (sll1796)

52. R472
   Plastosemiquinone located at the luminal side of the Cytochrome-b6/f complex_cym [cytoplasmic membrane] + Heme B located in the Cytochrome-b6/f complex, triply protonated_cym [cytoplasmic membrane] => Heme B located in the Cytochrome-b6/f complex, twice protonated_cym [cytoplasmic membrane] + PQ B6 S cym [cytoplasmic membrane] + H+_pps [periplasmatic space]
   Genes: (sll1182) and (sll1316) and (sll1317) and (slr0342) and (slr0343) and (slr1185) and (sml0004) and (smr0003) and (smr0010) and (sll1796)

53. R474
   Heme B located in the Cytochrome-b6/f complex, twice protonated_cym [cytoplasmic membrane] + H+_cyt [cytosol] + PQ B6 S cym [cytoplasmic membrane] => Plastosemiquinone located at the stromal side of the Cytochrome-b6/f complex_cym [cytoplasmic membrane] + Heme B located in the Cytochrome-b6/f complex, triply protonated_cym [cytoplasmic membrane]
   Genes: (sll1182) and (sll1316) and (sll1317) and (slr0342) and (slr0343) and (slr1185) and (sml0004) and (smr0003) and (smr0010) and (sll1796)

54. R475
   Heme B located in the Cytochrome-b6/f complex, twice protonated_cym [cytoplasmic membrane] + H+_cyt [cytosol] + Plastosemiquinone located at the stromal side of the Cytochrome-b6/f complex_cym [cytoplasmic membrane] => Plastoquinol-9_cym [cytoplasmic membrane] + Heme B located in the Cytochrome-b6/f complex, triply protonated_cym [cytoplasmic membrane]
   Genes: (sll1182) and (sll1316) and (sll1317) and (slr0342) and (slr0343) and (slr1185) and (sml0004) and (smr0003) and (smr0010) and (sll1796)

55. R35
   Plastoquinone-9_cym [cytoplasmic membrane] + L-Proline_cyt [cytosol] => (S)-1-Pyrroline-5-carboxylate_cyt [cytosol] + Plastoquinol-9_cym [cytoplasmic membrane]
   Genes: sll1561

56. R265
   sn-Glycerol 3-phosphate_cyt [cytosol] + Plastoquinone-9_cym [cytoplasmic membrane] => Glycerone phosphate_cyt [cytosol] + Plastoquinol-9_cym [cytoplasmic membrane]
   Genes: sll1085

57. R447
   NADPH_cyt [cytosol] + 5 H+_cyt [cytosol] + Plastoquinone-9_cym [cytoplasmic membrane] => 4 H+_pps [periplasmatic space] + Plastoquinol-9_cym [cytoplasmic membrane] + NADP+_cyt [cytosol]
   Genes: (slr1281) and (sll0520) and (ssr1386) and (slr0844) and (sll0223) and (sll0522) and (sll0519) and (slr1291) and (slr0331) and (sll0521) and (slr1279) and (slr0261) and (slr1280) and (slr1623) and (sll1262) and (slr2007) and (slr2009) and (ssl0352)

58. R453
   H+_cyt [cytosol] + Plastoquinone-9_cym [cytoplasmic membrane] + NADH_cyt [cytosol] => Plastoquinol-9_cym [cytoplasmic membrane] + NAD+_cyt [cytosol]
   Genes: sll1484

59. R454
   H+_cyt [cytosol] + Plastoquinone-9_cym [cytoplasmic membrane] + NADH_cyt [cytosol] => Plastoquinol-9_cym [cytoplasmic membrane] + NAD+_cyt [cytosol]
   Genes: slr0851

60. R455
   H+_cyt [cytosol] + Plastoquinone-9_cym [cytoplasmic membrane] + NADH_cyt [cytosol] => Plastoquinol-9_cym [cytoplasmic membrane] + NAD+_cyt [cytosol]
   Genes: slr1743

61. R514
   Plastoquinone-9_cym [cytoplasmic membrane] + Succinate_cyt [cytosol] => Fumarate_cyt [cytosol] + Plastoquinol-9_cym [cytoplasmic membrane]
   Genes: (sll0823) and (sll1625) and (slr1233)

62. R480
   Photons with 700nm wavelength_tlm [thylakoid membrane] + Oxygen_cyt [cytosol] + Uncharged reaction centre of the Photosystem I (light with 700 nm is sufficient for the excitation of the one reaction center)_tlm [thylakoid membrane] => Positive charged reaction centre of the Photosystem I (light with 700 nm is sufficient for the excitation of the one reaction center)_tlm [thylakoid membrane] + O2-_cyt [cytosol]
   Genes: (sll0226) and (sll0629) and (sll0634) and (sll0819) and (slr0171) and (slr0737) and (slr0823) and (slr0823) and (slr1655) and (slr1834) and (slr1835) and (sml0008) and (smr0004) and (smr0005) and (ssl0563) and (ssr0390) and (ssr2831)

63. R477
   Positive charged reaction centre of the Photosystem I (light with 700 nm is sufficient for the excitation of the one reaction center)_tlm [thylakoid membrane] + Reduced plastocyanin_tll [thylakoid lumen] => Oxidized plastocyanin_tll [thylakoid lumen] + Uncharged reaction centre of the Photosystem I (light with 700 nm is sufficient for the excitation of the one reaction center)_tlm [thylakoid membrane]
   Genes: (sll0226) and (sll0629) and (sll0634) and (sll0819) and (slr0171) and (slr0737) and (slr0823) and (slr0823) and (slr1655) and (slr1834) and (slr1835) and (sml0008) and (smr0004) and (smr0005) and (ssl0563) and (ssr0390) and (ssr2831) and (ssr2016)

64. R465
   Reduced rieske_B6_tlm [thylakoid membrane] + Oxidized plastocyanin_tll [thylakoid lumen] => Oxidized rieske_B6_tlm [thylakoid membrane] + Reduced plastocyanin_tll [thylakoid lumen]
   Genes: (sll1182) and (sll1316) and (sll1317) and (slr0342) and (slr0343) and (slr1185) and (sml0004) and (smr0003) and (smr0010) and (sll1796)

65. R464
   Plastoquinol-9_tlm [thylakoid membrane] + Oxidized rieske_B6_tlm [thylakoid membrane] => H+_tll [thylakoid lumen] + Reduced rieske_B6_tlm [thylakoid membrane] + Plastosemiquinone located at the luminal side of the Cytochrome-b6/f complex_tlm [thylakoid membrane]
   Genes: (sll1182) and (sll1316) and (sll1317) and (slr0342) and (slr0343) and (slr1185) and (sml0004) and (smr0003) and (smr0010) and (sll1796)

66. R466
   Plastosemiquinone located at the luminal side of the Cytochrome-b6/f complex_tlm [thylakoid membrane] + Heme B located in the Cytochrome-b6/f complex, triply protonated_tlm [thylakoid membrane] => Heme B located in the Cytochrome-b6/f complex, twice protonated_tlm [thylakoid membrane] + H+_tll [thylakoid lumen] + PQ B6 S tlm [thylakoid membrane]
   Genes: (sll1182) and (sll1316) and (sll1317) and (slr0342) and (slr0343) and (slr1185) and (sml0004) and (smr0003) and (smr0010) and (sll1796)

67. R468
   H+_cyt [cytosol] + Heme B located in the Cytochrome-b6/f complex, twice protonated_tlm [thylakoid membrane] + PQ B6 S tlm [thylakoid membrane] => Plastosemiquinone located at the stromal side of the Cytochrome-b6/f complex_tlm [thylakoid membrane] + Heme B located in the Cytochrome-b6/f complex, triply protonated_tlm [thylakoid membrane]
   Genes: (sll1182) and (sll1316) and (sll1317) and (slr0342) and (slr0343) and (slr1185) and (sml0004) and (smr0003) and (smr0010) and (sll1796)

68. R469
   H+_cyt [cytosol] + Heme B located in the Cytochrome-b6/f complex, twice protonated_tlm [thylakoid membrane] + Plastosemiquinone located at the stromal side of the Cytochrome-b6/f complex_tlm [thylakoid membrane] => Plastoquinol-9_tlm [thylakoid membrane] + Heme B located in the Cytochrome-b6/f complex, triply protonated_tlm [thylakoid membrane]
   Genes: (sll1182) and (sll1316) and (sll1317) and (slr0342) and (slr0343) and (slr1185) and (sml0004) and (smr0003) and (smr0010) and (sll1796)

69. R476
   Oxidized ferredoxin_cyt [cytosol] + Photons with 700nm wavelength_tlm [thylakoid membrane] + Uncharged reaction centre of the Photosystem I (light with 700 nm is sufficient for the excitation of the one reaction center)_tlm [thylakoid membrane] => Positive charged reaction centre of the Photosystem I (light with 700 nm is sufficient for the excitation of the one reaction center)_tlm [thylakoid membrane] + Reduced ferredoxin_cyt [cytosol]
   Genes: (sll0226) and (sll0629) and (sll0634) and (sll0819) and (slr0171) and (slr0737) and (slr0823) and (slr0823) and (slr1655) and (slr1834) and (slr1835) and (sml0008) and (smr0004) and (smr0005) and (ssl0563) and (ssr0390) and (ssr2831) and (ssr2016)

70. R482
   Internal bound semiquinone radical of the Photosystem II_tlm [thylakoid membrane] + Oxygen_cyt [cytosol] => Internal bound plastoquinone of the Photosystem II_tlm [thylakoid membrane] + O2-_cyt [cytosol]
   Genes: (sll0258) and (sll0427) and (sll0849) and (sll0851) and (sll1194) and (sll1398) and (sll1418) and (sll1867) and (slr0906) and (slr0927) and (slr1181) and (slr1311) and (slr1645) and (slr1739) and (slr2034) and (sml0001) and (sml0002) and (sml0003) and (sml0005) and (sml0007) and (smr0001) and (smr0006) and (smr0007) and (smr0008) and (smr0009) and (ssl2598) and (ssr3451) and (sll0217) and (sll0219)

71. R719
   Oxygen_cyt [cytosol] => Oxygen_cax [carboxysome]

72. R728
   Oxygen_pps [periplasmatic space] <=> Oxygen_cyt [cytosol]

73. R34
   Plastoquinone-9_tlm [thylakoid membrane] + L-Proline_cyt [cytosol] => (S)-1-Pyrroline-5-carboxylate_cyt [cytosol] + Plastoquinol-9_tlm [thylakoid membrane]
   Genes: sll1561

74. R264
   Plastoquinone-9_tlm [thylakoid membrane] + sn-Glycerol 3-phosphate_cyt [cytosol] => Plastoquinol-9_tlm [thylakoid membrane] + Glycerone phosphate_cyt [cytosol]
   Genes: sll1085

75. R450
   H+_cyt [cytosol] + Plastoquinone-9_tlm [thylakoid membrane] + NADH_cyt [cytosol] => Plastoquinol-9_tlm [thylakoid membrane] + NAD+_cyt [cytosol]
   Genes: sll1484

76. R451
   H+_cyt [cytosol] + Plastoquinone-9_tlm [thylakoid membrane] + NADH_cyt [cytosol] => Plastoquinol-9_tlm [thylakoid membrane] + NAD+_cyt [cytosol]
   Genes: slr0851

77. R452
   H+_cyt [cytosol] + Plastoquinone-9_tlm [thylakoid membrane] + NADH_cyt [cytosol] => Plastoquinol-9_tlm [thylakoid membrane] + NAD+_cyt [cytosol]
   Genes: slr1743

78. R483
   NADPH_cyt [cytosol] + Plastoquinone-9_tlm [thylakoid membrane] + 5 H+_cyt [cytosol] => Plastoquinol-9_tlm [thylakoid membrane] + 4 H+_tll [thylakoid lumen] + NADP+_cyt [cytosol]
   Genes: (slr1281) and (sll1732) and (sll0520) and (sll0027) and (ssr1386) and (slr0844) and (sll0223) and (sll1733) and (sll0522) and (sll0519) and (slr1291) and (slr0331) and (sll0521) and (sll0026) and (slr1279) and (slr0261) and (slr1280) and (slr1623) and (sll1262) and (slr2007) and (slr2009) and (ssl0352)

79. R485
   Internal bound semiquinone radical of the Photosystem II_tlm [thylakoid membrane] + H+_cyt [cytosol] + Plastoquinone-9_tlm [thylakoid membrane] => Semiplastoquinone radical loosely bound to the Photosystem II (can except one further electron)_tlm [thylakoid membrane] + Internal bound plastoquinone of the Photosystem II_tlm [thylakoid membrane]
   Genes: (sll0258) and (sll0427) and (sll0849) and (sll0851) and (sll1194) and (sll1398) and (sll1418) and (sll1867) and (slr0906) and (slr0927) and (slr1181) and (slr1311) and (slr1645) and (slr1739) and (slr2034) and (sml0001) and (sml0002) and (sml0003) and (sml0005) and (sml0007) and (smr0001) and (smr0006) and (smr0007) and (smr0008) and (smr0009) and (ssl2598) and (ssr3451) and (sll0217) and (sll0219)

80. R486
   Internal bound semiquinone radical of the Photosystem II_tlm [thylakoid membrane] + Semiplastoquinone radical loosely bound to the Photosystem II (can except one further electron)_tlm [thylakoid membrane] + H+_cyt [cytosol] => Internal bound plastoquinone of the Photosystem II_tlm [thylakoid membrane] + Plastoquinol-9_tlm [thylakoid membrane]
   Genes: (sll0258) and (sll0427) and (sll0849) and (sll0851) and (sll1194) and (sll1398) and (sll1418) and (sll1867) and (slr0906) and (slr0927) and (slr1181) and (slr1311) and (slr1645) and (slr1739) and (slr2034) and (sml0001) and (sml0002) and (sml0003) and (sml0005) and (sml0007) and (smr0001) and (smr0006) and (smr0007) and (smr0008) and (smr0009) and (ssl2598) and (ssr3451) and (sll0217) and (sll0219)

81. R513
   Plastoquinone-9_tlm [thylakoid membrane] + Succinate_cyt [cytosol] => Fumarate_cyt [cytosol] + Plastoquinol-9_tlm [thylakoid membrane]
   Genes: (sll0823) and (sll1625) and (slr1233)

82. R707
   Sodium ext b [extracellular space] + H+_cyt [cytosol] <=> H+ ext b [extracellular space] + Sodium_cyt [cytosol]
   Genes: sll0273

83. R676
   H+ ext b [extracellular space] + D-Glucose ext b [extracellular space] => D-Glucose_cyt [cytosol] + H+_cyt [cytosol]
   Genes: sll0771

84. R718
   H+_cyt [cytosol] <=> H+_cax [carboxysome]

85. R695
   Sodium_cyt [cytosol] + Potassium ext b [extracellular space] => Sodium ext b [extracellular space] + Potassium_cyt [cytosol]
   Genes: (sll0493) and (slr1508) and (slr1509)

86. R674
   Sodium ext b [extracellular space] + HCO3- ext b [extracellular space] => HCO3-_cyt [cytosol] + Sodium_cyt [cytosol]
   Genes: slr1512

87. R720
   HCO3-_cyt [cytosol] => HCO3-_cax [carboxysome]

88. R675
   Sodium ext b [extracellular space] + HCO3- ext b [extracellular space] => HCO3-_cyt [cytosol] + Sodium_cyt [cytosol]
   Genes: sll0834

89. R679
   Sodium ext b [extracellular space] + L-Glutamate ext b [extracellular space] => L-Glutamate_cyt [cytosol] + Sodium_cyt [cytosol]
   Genes: (sll1102) and (sll1103) and (sll1104)

90. R680
   Sodium ext b [extracellular space] + L-Glutamate ext b [extracellular space] => L-Glutamate_cyt [cytosol] + Sodium_cyt [cytosol]
   Genes: slr1145

91. R671
   CO2_cyt [cytosol] => CO2 ext b [extracellular space]
   Genes: CO2Release

92. R685
   NH4+ ext b [extracellular space] => NH4+_cyt [cytosol]
   Genes: sll0108

93. R686
   NH4+ ext b [extracellular space] => NH4+_cyt [cytosol]
   Genes: sll1017

94. R687
   NH4+ ext b [extracellular space] => NH4+_cyt [cytosol]
   Genes: sll0537

95. R689
   Sulfate ext b [extracellular space] => Sulfate_cyt [cytosol]
   Genes: slr0096

96. R702
   Magnesium ext b [extracellular space] => Magnesium_cyt [cytosol]
   Genes: sll0507

97. R703
   Magnesium ext b [extracellular space] => Magnesium_cyt [cytosol]
   Genes: sll0671

98. R714
   5-Deoxy-D-ribose_cyt [cytosol] => 5-Deoxy-D-ribose ext b [extracellular space]

99. R715
   S-Methyl-5-thio-D-ribulose 1-phosphate_cyt [cytosol] => S-Methyl-5-thio-D-ribulose 1-phosphate_ext_b [extracellular space]

100. R716
   4-Cresol_cyt [cytosol] => 4-Cresol ext b [extracellular space]

101. R717
   CO_cyt [cytosol] => CO ext b [extracellular space]

102. R721
   D-Ribulose 1,5-bisphosphate_cyt [cytosol] => D-Ribulose 1,5-bisphosphate_cax [carboxysome]

103. R722
   3-Phospho-D-glycerate_cax [carboxysome] => 3-Phospho-D-glycerate_cyt [cytosol]

104. R723
   2-Phosphoglycolate_cax [carboxysome] => 2-Phosphoglycolate_cyt [cytosol]

105. R726
   Plastoquinone-9_cyt [cytosol] => Plastoquinone-9_tlm [thylakoid membrane]

106. R729
   Plastoquinone-9_cyt [cytosol] => Plastoquinone-9_cym [cytoplasmic membrane]

Genes: sll1561, slr0782, sll1085, Photonabsorption, slr1281, sll1732, sll0520, ssr1386, slr0844, sll0223, sll1733, sll0522, sll0519, slr1291, slr0331, sll0521, slr1279, slr0261, slr1280, slr1623, sll1262, slr2007, slr2009, ssl0352, sll1484, slr0851, slr1743, slr1136, slr1137, slr1138, sll0813, slr2082, slr2083, slr1379, slr1380, sll1182, sll1316, sll1317, slr0342, slr0343, slr1185, sml0004, smr0003, smr0010, sll1796, sll0226, sll0629, sll0634, sll0819, slr0171, slr0737, slr0823, slr1655, slr1834, slr1835, sml0008, smr0004, smr0005, ssl0563, ssr0390, ssr2831, ssr2016, sll0258, sll0427, sll0849, sll0851, sll1194, sll1398, sll1418, sll1867, slr0906, slr0927, slr1181, slr1311, slr1645, slr1739, slr2034, sml0001, sml0002, sml0003, sml0005, sml0007, smr0001, smr0006, smr0007, smr0008, smr0009, ssl2598, ssr3451, sll0217, sll0219, sll0027, sll0026, sll1327, sll1323, sll1322, ssl2615, sll1324, sll1325, sll1326, slr1329, slr1330, sll0823, sll1625, slr1233, Protoninterexchange, Oxygeninterexchange, CO2Release, slr2057, slr0040, slr0041, slr0043, slr0044, slr1512, sll0834, sll0771, sll1270, slr1735, sll1102, sll1103, sll1104, slr1145, slr0467, slr0559, sll0146, slr0949, slr1881, slr0447, slr1200, slr1201, sll0764, sll0374, sll1450, sll1451, sll1452, sll1453, sll0473, sll1080, sll1081, sll1082, sll0108, sll1017, sll0537, slr1452, slr1453, slr1454, slr1455, slr0096, sll0540, sll0679, sll0680, sll0681, sll0682, sll0683, sll0684, slr1247, slr1248, slr1249, slr1250, slr1316, slr1317, slr1318, slr1319, sll1202, slr1491, slr1492, sll1598, sll1599, sll1600, slr1728, slr1729, slr1730, slr1731, sll0493, slr1508, slr1509, slr2043, slr2044, slr2045, slr0798, sll0383, sll0384, sll0385, slr1978, sll1623, slr0354, slr0797, slr1392, sll0507, sll0671, slr0014, slr1216, sll0672, slr1336, sll0273, sll1920, sll0738, sll0739, sll0237, sll0238, sll0240, slr1295, slr0513, slr0327, sll1878, slr0401